Glycosaminoglycan degradation in Propionibacterium acnes (strain KPA171202 / DSM 16379)
Subsystem of Path2Models BMID000000141310, a genome-scale metabolic model of Propionibacterium acnes (strain KPA171202 / DSM 16379). It holds 3 reactions and 2 genes.
The model assigns no subsystems; reactions are grouped by the KEGG pathway of their KEGG reaction, so a group may be only a fragment of its pathway. Arrows are two-way because the pipeline did not curate directions.

- H2O + MNXM9280 <-> N-acetyl-D-galactosamine + MNXM9325 in the intracellular. R07809_c (EC 3.2.1.52), encoded by PPA0066.
- H2O + MNXM7904 <-> N-acetyl-D-galactosamine + MNXM9325 in the intracellular. R07810_c (EC 3.2.1.52), encoded by PPA0066.
- H2O + MNXM9339 <-> D-glucopyranuronate + MNXM9322 in the intracellular. MNXR17580_i (EC 3.2.1.31), encoded by PPA2333.

Genes: PPA0066, PPA2333